Citrate cycle (TCA cycle) in Yarrowia lipolytica
Subsystem of Genome-scale model of Yarrowia lipolytica W29 (yhong075-sketch/iyali26_gem), a genome-scale metabolic model of Yarrowia lipolytica. It holds 17 reactions and 22 genes.

reaction | equation | compartment | EC | gene rule | PMID
R238: citrate to cis-aconitate(3-) | citrate ⇌ H2O + cis-aconitate | mitochondria | 4.2.1.4, 4.2.1.- | YALI1_D11984g | -
R735: spontaneous cis-aconitate(3-) to trans-aconitate | cis-aconitate ⇌ trans-aconitate + 3 H+_p+1 | mitochondria | 5.3.3.7 | - | -
R1385: isocitrate dehydrogenase | NADP(+)_C21H28N7O17P3 + isocitrate ⇌ CO2 + NADPH + 2-oxoglutarate + H+_p+1 | mitochondria | 1.1.1.42 | YALI1_F06197g | -
R614: oxoglutarate dehydrogenase (lipoamide) | 2-oxoglutarate + lipoamide → CO2 + S(8)-succinyldihydrolipoamide | mitochondria | 1.2.4.2, 1.8.1.4, 2.3.1.61 | COBRAProtein548 and YALI1_E20192g and YALI1_D26360g | -
R613: oxoglutarate dehydrogenase (dihydrolipoamide S-succinyltransferase) | CoA + S(8)-succinyldihydrolipoamide → succinyl-CoA + dihydrolipoamide | mitochondria | 2.3.1.61, 1.8.1.4 | COBRAProtein548 and YALI1_E20192g and YALI1_D26360g | -
R741: succinate-CoA ligase (ADP-forming) | phosphate + succinyl-CoA + ADP ⇌ ATP + CoA + succinate | mitochondria | 6.2.1.5 | YALI1_D05873g and COBRAProtein458 | -
R740: succinate dehydrogenase (ubiquinone-9) | ubiquinone-9 + succinate ⇌ ubiquinol-9 + fumarate | mitochondria | 1.3.5.1 | YALI1_A14721g and YALI1_D14260g and YALI1_E35082g and YALI1_D30256g | -
R314: fumarase | H2O + fumarate ⇌ (S)-malate | mitochondria | 4.2.1.2 | YALI1_C09033g | -
R239: citrate to cis-aconitate(3-), cytoplasmic | citrate ⇌ H2O + cis-aconitate | cytoplasm | 4.2.1.4, 4.2.1.- | YALI1_D11984g | -
R736: spontaneous cis-aconitate(3-) to trans-aconitate | cis-aconitate ⇌ trans-aconitate + 3 H+_p+1 | cytoplasm | 5.3.3.7 | - | -
R690: pyruvate carboxylase | pyruvate + ATP + bicarbonate + H+_p+1 → phosphate + ADP + oxaloacetate | cytoplasm | 6.4.1.1 | YALI1_C33152g or COBRAProtein153 | -
R315: fumarase, cytoplasmic | H2O + fumarate ⇌ (S)-malate | cytoplasm | 4.2.1.2 | YALI1_C09033g | -
R487: isocitrate dehydrogenase (NAD+) | NAD + isocitrate → NADH + CO2 + 2-oxoglutarate | mitochondria | 1.1.1.41 | YALI1_E06015g and YALI1_D08082g | -
R488: isocitrate dehydrogenase (NADP) | NADP(+)_C21H28N7O17P3 + isocitrate → NADPH + 2-oxoglutarate + CO2 + H+_p+1 | cytoplasm | 1.1.1.42 | YALI1_F06197g | -
R489: isocitrate dehydrogenase (NADP+), peroxisomal | isocitrate + NADP(+)_C21H28N7O17P3 → 2-oxoglutarate + CO2 + NADPH + H+_p+1 | peroxisome | 1.1.1.42 | YALI1_F06197g | -
R693: pyruvate dehydrogenase | pyruvate + NAD + CoA → NADH + CO2 + acetyl-CoA | mitochondria | 1.2.4.1, 1.8.1.4, 2.3.1.12 | COBRAProtein598 and YALI1_F27556g and YALI1_D26360g and YALI1_B13179g and YALI1_D30618g | -
R1894: ATP-citrate lyase | CoA + ATP + citrate → phosphate + acetyl-CoA + ADP + oxaloacetate | cytoplasm | 2.3.3.8 | COBRAProtein953 or YALI1_D32268g | -